# Phenylalanine metabolism - Aggregatibacter actinomycetemcomitans NUM4039
KEGG pathway aacn00360
Organism: Aggregatibacter actinomycetemcomitans NUM4039 (Prokaryotes > Bacteria > other Gammaproteobacteria > Aggregatibacter)
Genes are placed on KEGG's reference pathway by orthology. The organism may not use every step.
Class: Metabolism > Amino acid metabolism

Reactions:
Phenylpyruvate <=> L-Phenylalanine. L-Phenylalanine + 2-Oxoglutarate <=> Phenylpyruvate + L-Glutamate (R00694, EC 2.6.1.1, 2.6.1.9). Catalysed by aspartate aminotransferase: AANUM_1741; histidinol-phosphate aminotransferase: AANUM_1376, AANUM_1394.
